LC1_DRAFT (liandut/iAL1080_ModelQCer): Membrane Lipid Metabolism
Organism: an organism or community that the file does not name
56 reactions and 26 genes.
The model file names no subsystems; reactions are grouped by the subsystem or pathway that their identifiers have in BiGG, VMH, KEGG or MetaCyc, so a group may be only a fragment of its pathway.

1. Acyl-CoA dehydrogenase (octadecanoyl-CoA) (ACOAD8f)
   FAD + Stearoyl-CoA (n-C18:0CoA) <=> FADH2 + Trans-Octadec-2-enoyl-CoA  (cytosol)
   Genes: EHJ91541_1 or EHJ92230_1

2. 3-cis-2-trans-enoyl-CoA isomerase (CTECOAI8), EC 5.3.3.8
   Octadecenoyl-CoA (n-C18:1CoA) <=> Trans-Octadec-2-enoyl-CoA  (cytosol)
   Genes: EHJ92213_1 or EHJ93246_1 or EHJ94459_1 or EHJ94565_1

3. 3-hydroxyacyl-CoA dehydratase (3-hydroxyoctadecanoyl-CoA) (ECOAH8), EC 4.2.1.134, 4.2.1.17
   (S)-3-Hydroxyoctadecanoyl-CoA <=> H2O + Trans-Octadec-2-enoyl-CoA  (cytosol)
   Genes: EHJ92213_1 or EHJ93246_1 or EHJ94459_1 or EHJ94565_1

4. 3-cis-2-trans-enoyl-CoA isomerase (CTECOAI6), EC 5.3.3.8
   Tetradecenoyl-CoA (n-C14:1CoA) <=> Trans-Tetradec-2-enoyl-CoA  (cytosol)
   Genes: EHJ92213_1 or EHJ93246_1 or EHJ94459_1 or EHJ94565_1

5. Acyl-CoA dehydrogenase (tetradecanoyl-CoA) (ACOAD6f), EC 1.3.3.6, 1.3.8.7, 1.3.8.8, 1.3.8.9, 1.3.99.-, 1.3.99.3
   FAD + Tetradecanoyl-CoA (n-C14:0CoA) <=> FADH2 + Trans-Tetradec-2-enoyl-CoA  (cytosol)
   Genes: EHJ91541_1 or EHJ93249_1

6. 3-hydroxyacyl-CoA dehydratase (3-hydroxytetradecanoyl-CoA) (ECOAH6), EC 4.2.1.17, 4.2.1.74
   (S)-3-Hydroxytetradecanoyl-CoA <=> H2O + Trans-Tetradec-2-enoyl-CoA  (cytosol)
   Genes: EHJ92213_1 or EHJ93246_1 or EHJ94459_1 or EHJ94565_1

7. 3-cis-2-trans-enoyl-CoA isomerase (CTECOAI7), EC 5.3.3.8
   Hexadecenoyl-CoA (n-C16:1CoA) <=> Trans-Hexadec-2-enoyl-CoA  (cytosol)
   Genes: EHJ92213_1 or EHJ93246_1 or EHJ94459_1 or EHJ94565_1

8. Acyl-CoA dehydrogenase (hexadecanoyl-CoA) (ACOAD7f), EC 1.3.3.6, 1.3.8.7, 1.3.8.8, 1.3.8.9, 1.3.99.-, 1.3.99.3
   FAD + Palmitoyl-CoA (n-C16:0CoA) <=> FADH2 + Trans-Hexadec-2-enoyl-CoA  (cytosol)
   Genes: EHJ91541_1 or EHJ92230_1

9. 3-hydroxyacyl-CoA dehydratase (3-hydroxyhexadecanoyl-CoA) (ECOAH7), EC 4.2.1.17, 4.2.1.74
   (S)-3-Hydroxyhexadecanoyl-CoA <=> H2O + Trans-Hexadec-2-enoyl-CoA  (cytosol)
   Genes: EHJ92213_1 or EHJ93246_1 or EHJ94459_1 or EHJ94565_1

10. 3-ketoacyl-CoA thiolase (ACACT10)
   3-Oxododecanoyl-CoA + CoA => Acetyl-CoA + Decanoyl-CoA (n-C10:0CoA)  (cytosol)
   Genes: EHJ92212_1

11. Acetyl-CoA C-acetyltransferase (ACACT1r), EC 2.3.1.9
   2 Acetyl-CoA <=> Acetoacetyl-CoA + CoA  (cytosol)
   Genes: EHJ92212_1 or EHJ92220_1 or EHJ92234_1 or EHJ92250_1 or EHJ93884_1 or EHJ93968_1 or EHJ93969_1 or EHJ94568_1

12. 3-hydroxyacyl-CoA dehydrogenase (acetoacetyl-CoA) (HACD1), EC 1.1.1.35
   Acetoacetyl-CoA + H+ + NADH <=> (S)-3-Hydroxybutanoyl-CoA + NAD+  (cytosol)
   Genes: EHJ93247_1 or EHJ94680_1

13. 3-hydroxyacyl-CoA dehydratase (3-hydroxybutanoyl-CoA) (ECOAH1), EC 4.2.1.150, 4.2.1.17, 4.2.1.55
   (S)-3-Hydroxybutanoyl-CoA <=> Crotonoyl-CoA + H2O  (cytosol)
   Genes: EHJ92213_1 or EHJ93246_1 or EHJ94459_1 or EHJ94565_1

14. 3-hydroxyacyl-CoA dehydrogenase (acetoacetyl-CoA) (HACD1i), EC 1.1.1.35
   (S)-3-Hydroxybutanoyl-CoA + NAD+ => Acetoacetyl-CoA + H+ + NADH  (cytosol)
   Genes: EHJ92213_1 or EHJ92231_1 or EHJ93247_1

15. 3-ketoacyl-CoA thiolase (KAT1), EC 2.3.1.9
   Acetoacetyl-CoA + CoA => 2 Acetyl-CoA  (cytosol)
   Genes: EHJ92212_1

16. Acetyl-CoA C-acyltransferase (butanoyl-CoA) (r) (ACACT2r), EC 2.3.1.16, 2.3.1.9
   Acetyl-CoA + Butanoyl-CoA <=> 3-Oxohexanoyl-CoA + CoA  (cytosol)
   Genes: EHJ92212_1 or EHJ93969_1

17. 3-ketoacyl-CoA thiolase (ACACT11)
   3-Oxohexanoyl-CoA + CoA => Acetyl-CoA + Butanoyl-CoA  (cytosol)
   Genes: EHJ92212_1

18. Acetyl-CoA C-acyltransferase (hexanoyl-CoA) (r) (ACACT3r), EC 2.3.1.9
   Acetyl-CoA + Hexanoyl-CoA (n-C6:0CoA) <=> 3-Oxooctanoyl-CoA + CoA  (cytosol)
   Genes: EHJ92212_1 or EHJ93969_1

19. 3-ketoacyl-CoA thiolase (ACACT8)
   3-Oxooctanoyl-CoA + CoA => Acetyl-CoA + Hexanoyl-CoA (n-C6:0CoA)  (cytosol)
   Genes: EHJ92212_1

20. Acetyl-CoA C-acyltransferase (octanoyl-CoA) (r) (ACACT4r), EC 2.3.1.16, 2.3.1.9
   Acetyl-CoA + Octanoyl-CoA (n-C8:0CoA) <=> 3-Oxodecanoyl-CoA + CoA  (cytosol)
   Genes: EHJ92212_1 or EHJ93969_1

21. 3-ketoacyl-CoA thiolase (ACACT13)
   3-Oxodecanoyl-CoA + CoA => Acetyl-CoA + Octanoyl-CoA (n-C8:0CoA)  (cytosol)
   Genes: EHJ92212_1

22. Acetyl-CoA C-acyltransferase (decanoyl-CoA) (r) (ACACT5r), EC 2.3.1.9
   Acetyl-CoA + Decanoyl-CoA (n-C10:0CoA) <=> 3-Oxododecanoyl-CoA + CoA  (cytosol)
   Genes: EHJ92212_1 or EHJ93969_1

23. 3-hydroxyacyl-CoA dehydrogenase (3-oxododecanoyl-CoA) (HACD5), EC 1.1.1.211, 1.1.1.35
   3-Oxododecanoyl-CoA + H+ + NADH <=> (S)-3-Hydroxydodecanoyl-CoA + NAD+  (cytosol)
   Genes: EHJ93247_1

24. 3-hydroxyacyl-CoA dehydratase (3-hydroxydodecanoyl-CoA) (ECOAH5), EC 4.2.1.17, 4.2.1.74
   (S)-3-Hydroxydodecanoyl-CoA <=> Trans-Dodec-2-enoyl-CoA + H2O  (cytosol)
   Genes: EHJ92213_1 or EHJ93246_1 or EHJ94459_1 or EHJ94565_1

25. Acyl-CoA dehydrogenase (dodecanoyl-CoA) (ACOAD5f), EC 1.3.3.6, 1.3.8.7, 1.3.8.8, 1.3.99.-, 1.3.99.3
   Dodecanoyl-CoA (n-C12:0CoA) + FAD <=> Trans-Dodec-2-enoyl-CoA + FADH2  (cytosol)
   Genes: EHJ91541_1 or EHJ93249_1

26. 3-hydroxyacyl-CoA dehydrogenase (3-oxododecanoyl-CoA) (HACD5i), EC 1.1.1.211, 1.1.1.35
   (S)-3-Hydroxydodecanoyl-CoA + NAD+ => 3-Oxododecanoyl-CoA + H+ + NADH  (cytosol)
   Genes: EHJ92213_1 or EHJ92231_1

27. Acetyl-CoA C-acyltransferase (dodecanoyl-CoA) (r) (ACACT6r), EC 2.3.1.16, 2.3.1.9
   Acetyl-CoA + Dodecanoyl-CoA (n-C12:0CoA) <=> 3-Oxotetradecanoyl-CoA + CoA  (cytosol)
   Genes: EHJ92212_1 or EHJ93969_1

28. 3-ketoacyl-CoA thiolase (ACACT9)
   3-Oxotetradecanoyl-CoA + CoA => Acetyl-CoA + Dodecanoyl-CoA (n-C12:0CoA)  (cytosol)
   Genes: EHJ92212_1

29. Acetyl-CoA C-acyltransferase (tetradecanoyl-CoA) (r) (ACACT7r), EC 2.3.1.155, 2.3.1.16, 2.3.1.9
   Acetyl-CoA + Tetradecanoyl-CoA (n-C14:0CoA) <=> 3-Oxohexadecanoyl-CoA + CoA  (cytosol)
   Genes: EHJ92212_1 or EHJ93969_1

30. 3-ketoacyl-CoA thiolase (ACACT12)
   3-Oxohexadecanoyl-CoA + CoA => Acetyl-CoA + Tetradecanoyl-CoA (n-C14:0CoA)  (cytosol)
   Genes: EHJ92212_1

31. Acetyl-CoA acyltransferase (hexadecanoyl-CoA), (r) (ACACT8r)
   3-Oxooctadecanoyl-CoA + CoA <=> Acetyl-CoA + Palmitoyl-CoA (n-C16:0CoA)  (cytosol)
   Genes: EHJ92212_1 or EHJ93969_1

32. Acetyl-CoA carboxylase (ACCOAC), EC 6.4.1.2
   Acetyl-CoA + ATP + Bicarbonate => ADP + H+ + Malonyl CoA + Phosphate  (cytosol)
   Genes: EHJ91601_1 or EHJ91649_1 or (EHJ91601_1 and EHJ91602_1) or (EHJ91601_1 and EHJ91602_1 and EHJ91956_1) or (EHJ91601_1 and EHJ91956_1 and EHJ93768_1)

33. Malonyl-CoA-ACP transacylase (MCOATA), EC 2.3.1.-, 2.3.1.0, 2.3.1.39, 2.3.1.85, 2.3.1.86
   Acyl carrier protein + Malonyl CoA <=> CoA + Malonyl-[acyl-carrier protein]  (cytosol)
   Genes: EHJ91388_1 and EHJ91390_1

34. Acetyl-CoA:oxalate CoA-transferase (ACOXT)
   Acetyl-CoA + Oxalate <=> Acetate + Oxalyl-CoA  (cytosol)
   Genes: EHJ93592_1

35. Acetyl-CoA C-acyltransferase (3-oxovaleryl-CoA) (VCACT)
   Acetyl-CoA + Propanoyl-CoA <=> 3-Ocopentanoyl-CoA + CoA  (cytosol)
   Genes: EHJ92212_1 or EHJ93969_1

36. 3-hydroxyacyl-CoA dehydrogenase (3-hydroxyacyl-CoA dehydrogenase (3-oxovaleryl-CoA)) (HVCD)
   3-Ocopentanoyl-CoA + H+ + NADH <=> 3-Hydroxypentoyl-CoA + NAD+  (cytosol)
   Genes: EHJ92213_1 or EHJ92231_1 or EHJ93247_1

37. 3-hydroxyacyl-CoA dehydratase (3-hydroxypentanoyl-CoA) (VECOAH)
   3-Hydroxypentoyl-CoA <=> H2O + Pent-2-enoyl-CoA  (cytosol)
   Genes: EHJ92213_1 or EHJ93246_1 or EHJ94459_1 or EHJ94565_1

38. 3-hydroxyacyl-CoA dehydrogenase (3-oxohexadecanoyl-CoA) (HACD7), EC 1.1.1.211, 1.1.1.35
   3-Oxohexadecanoyl-CoA + H+ + NADH <=> (S)-3-Hydroxyhexadecanoyl-CoA + NAD+  (cytosol)
   Genes: EHJ93247_1

39. 3-hydroxyacyl-CoA dehydrogenase (3-oxohexadecanoyl-CoA) (HACD7i), EC 1.1.1.211, 1.1.1.35
   (S)-3-Hydroxyhexadecanoyl-CoA + NAD+ => 3-Oxohexadecanoyl-CoA + H+ + NADH  (cytosol)
   Genes: EHJ92213_1 or EHJ92231_1

40. 3-hydroxyacyl-CoA dehydrogenase (3-oxotetradecanoyl-CoA) (HACD6), EC 1.1.1.211, 1.1.1.35
   3-Oxotetradecanoyl-CoA + H+ + NADH <=> (S)-3-Hydroxytetradecanoyl-CoA + NAD+  (cytosol)
   Genes: EHJ93247_1

41. 3-hydroxyacyl-CoA dehydrogenase (3-oxotetradecanoyl-CoA) (HACD6i), EC 1.1.1.211, 1.1.1.35
   (S)-3-Hydroxytetradecanoyl-CoA + NAD+ => 3-Oxotetradecanoyl-CoA + H+ + NADH  (cytosol)
   Genes: EHJ92213_1 or EHJ92231_1

42. Acyl-CoA dehydrogenase (octanoyl-CoA) (ACOAD3f), EC 1.3.3.6, 1.3.8.7, 1.3.8.8, 1.3.99.-, 1.3.99.3
   FAD + Octanoyl-CoA (n-C8:0CoA) <=> FADH2 + Trans-Oct-2-enoyl-CoA  (cytosol)
   Genes: EHJ91541_1 or EHJ93249_1

43. 3-hydroxyacyl-CoA dehydratase (3-hydroxyoctanoyl-CoA) (ECOAH3), EC 4.2.1.17, 4.2.1.74
   (S)-3-Hydroxyoctanoyl-CoA <=> H2O + Trans-Oct-2-enoyl-CoA  (cytosol)
   Genes: EHJ92213_1 or EHJ93246_1 or EHJ94459_1 or EHJ94565_1

44. 3-hydroxyacyl-CoA dehydrogenase (3-oxodecanoyl-CoA) (HACD4), EC 1.1.1.211, 1.1.1.35
   3-Oxodecanoyl-CoA + H+ + NADH <=> (S)-3-Hydroxydecanoyl-CoA + NAD+  (cytosol)
   Genes: EHJ93247_1

45. 3-hydroxyacyl-CoA dehydratase (3-hydroxydecanoyl-CoA) (ECOAH4), EC 4.2.1.17, 4.2.1.74
   (S)-3-Hydroxydecanoyl-CoA <=> Trans-Dec-2-enoyl-CoA + H2O  (cytosol)
   Genes: EHJ92213_1 or EHJ93246_1 or EHJ94459_1 or EHJ94565_1

46. Acyl-CoA dehydrogenase (decanoyl-CoA) (ACOAD4f), EC 1.3.99.3
   Decanoyl-CoA (n-C10:0CoA) + FAD <=> Trans-Dec-2-enoyl-CoA + FADH2  (cytosol)
   Genes: EHJ91541_1 or EHJ93249_1

47. 3-hydroxyacyl-CoA dehydrogenase (3-oxodecanoyl-CoA) (HACD4i), EC 1.1.1.211, 1.1.1.35
   (S)-3-Hydroxydecanoyl-CoA + NAD+ => 3-Oxodecanoyl-CoA + H+ + NADH  (cytosol)
   Genes: EHJ92213_1 or EHJ92231_1

48. Acyl-CoA dehydrogenase (hexanoyl-CoA) (ACOAD2f), EC 1.3.99.3
   FAD + Hexanoyl-CoA (n-C6:0CoA) <=> FADH2 + Trans-Hex-2-enoyl-CoA  (cytosol)
   Genes: EHJ91541_1 or EHJ93249_1

49. 3-hydroxyacyl-CoA dehydratase (3-hydroxyhexanoyl-CoA) (ECOAH2), EC 4.2.1.17, 4.2.1.74
   (S)-3-Hydroxyhexanoyl-CoA <=> H2O + Trans-Hex-2-enoyl-CoA  (cytosol)
   Genes: EHJ92213_1 or EHJ93246_1 or EHJ94459_1 or EHJ94565_1

50. 3-hydroxyacyl-CoA dehydrogenase (3-oxooctanoyl-CoA) (HACD3), EC 1.1.1.211, 1.1.1.35
   3-Oxooctanoyl-CoA + H+ + NADH <=> (S)-3-Hydroxyoctanoyl-CoA + NAD+  (cytosol)
   Genes: EHJ93247_1

51. 3-hydroxyacyl-CoA dehydrogenase (3-oxooctanoyl-CoA) (HACD3i), EC 1.1.1.211, 1.1.1.35
   (S)-3-Hydroxyoctanoyl-CoA + NAD+ => 3-Oxooctanoyl-CoA + H+ + NADH  (cytosol)
   Genes: EHJ92213_1 or EHJ92231_1

52. Acyl-CoA dehydrogenase (butanoyl-CoA) (ACOAD1f), EC 1.3.3.6, 1.3.8.1, 1.3.8.7, 1.3.99.-, 1.3.99.3
   Butanoyl-CoA + FAD => Crotonoyl-CoA + FADH2  (cytosol)
   Genes: EHJ91541_1

53. 3-hydroxyacyl-CoA dehydrogenase (3-oxohexanoyl-CoA) (HACD2), EC 1.1.1.211, 1.1.1.35
   3-Oxohexanoyl-CoA + H+ + NADH <=> (S)-3-Hydroxyhexanoyl-CoA + NAD+  (cytosol)
   Genes: EHJ93247_1

54. 3-hydroxyacyl-CoA dehydrogenase (3-oxohexanoyl-CoA) (HACD2i), EC 1.1.1.211, 1.1.1.35
   (S)-3-Hydroxyhexanoyl-CoA + NAD+ => 3-Oxohexanoyl-CoA + H+ + NADH  (cytosol)
   Genes: EHJ92213_1 or EHJ92231_1

55. 3-hydroxyacyl-CoA dehydrogenase (3-oxooctadecanoyl-CoA), peroxisomal (HACD8), EC 1.1.1.35
   3-Oxooctadecanoyl-CoA + H+ + NADH <=> (S)-3-Hydroxyoctadecanoyl-CoA + NAD+  (cytosol)
   Genes: EHJ93247_1

56. 3-hydroxyacyl-CoA dehydrogenase (3-oxooctadecanoyl-CoA) (HACD8i), EC 1.1.1.35
   (S)-3-Hydroxyoctadecanoyl-CoA + NAD+ => 3-Oxooctadecanoyl-CoA + H+ + NADH  (cytosol)
   Genes: EHJ92213_1